One subsystem of Tissue (WalhoutLab/eFPA), a genome-scale metabolic model of an organism or community that the file does not name: 36 reactions and 40 genes.

- H2O + FAD + CoA + NAD+ + Octadecenoyl-CoA (n-C18:1CoA) -> H+ + NADH + Acetyl-CoA + FADH2 + Palmitoleyl-coA in the mitochondrion. RMC0089_I (EC 1.3.8.7, 4.2.1.17, 1.1.1.211, 1.1.1.35, 2.3.1.16), encoded by (acdh-7_I or acdh-8_I or acdh-10_I or acdh-12_I) and ((ech-6_I or ech-7_I) or (ech-1.2_I or ech-1.1_I) or ech-3_I) and ((ech-1.2_I or ech-1.1_I) or (B0272.3_I or F54C8.1_I or ech-8_I or ech-9_I or hacd-1_I)) and (B0303.3_I or acaa-2_I).
- 4 H2O + 3 FAD + 4 CoA + 4 NAD+ + Palmitoleyl-coA -> 4 H+ + 4 NADH + 4 Acetyl-CoA + 3 FADH2 + Octanoyl-CoA (n-C8:0CoA) in the mitochondrion. RMC0088_I (EC 1.3.8.7, 5.3.3.8, 4.2.1.17, 1.1.1.211, 1.1.1.35, 2.3.1.16), encoded by (acdh-7_I or acdh-8_I or acdh-10_I or acdh-12_I) and (ech-4_I or B0272.4_I) and ((ech-6_I or ech-7_I) or (ech-1.2_I or ech-1.1_I) or ech-3_I) and ((ech-1.2_I or ech-1.1_I) or (B0272.3_I or F54C8.1_I or ech-8_I or ech-9_I or hacd-1_I)) and (B0303.3_I or acaa-2_I).
- H2O + FAD + CoA + NAD+ + Octadecenoyl-CoA (n-C18:1CoA) -> H+ + NADH + Acetyl-CoA + FADH2 + Palmitoleyl-coA in the mitochondrion. RMC0089_X (EC 1.3.8.7, 4.2.1.17, 1.1.1.211, 1.1.1.35, 2.3.1.16), encoded by (acdh-7_X or acdh-8_X or acdh-10_X or acdh-12_X) and ((ech-6_X or ech-7_X) or (ech-1.2_X or ech-1.1_X) or ech-3_X) and ((ech-1.2_X or ech-1.1_X) or (B0272.3_X or F54C8.1_X or ech-8_X or ech-9_X or hacd-1_X)) and (B0303.3_X or acaa-2_X).
- 4 H2O + 3 FAD + 4 CoA + 4 NAD+ + Palmitoleyl-coA -> 4 H+ + 4 NADH + 4 Acetyl-CoA + 3 FADH2 + Octanoyl-CoA (n-C8:0CoA) in the mitochondrion. RMC0088_X (EC 1.3.8.7, 5.3.3.8, 4.2.1.17, 1.1.1.211, 1.1.1.35, 2.3.1.16), encoded by (acdh-7_X or acdh-8_X or acdh-10_X or acdh-12_X) and (ech-4_X or B0272.4_X) and ((ech-6_X or ech-7_X) or (ech-1.2_X or ech-1.1_X) or ech-3_X) and ((ech-1.2_X or ech-1.1_X) or (B0272.3_X or F54C8.1_X or ech-8_X or ech-9_X or hacd-1_X)) and (B0303.3_X or acaa-2_X).
- 5 H2O + 4 FAD + 5 CoA + 5 NAD+ + Vaccenyl coenzyme A -> 5 H+ + 5 NADH + 5 Acetyl-CoA + 4 FADH2 + Octanoyl-CoA (n-C8:0CoA) in the mitochondrion. RMC0090_I (EC 1.3.8.7, 5.3.3.8, 4.2.1.17, 1.1.1.211, 1.1.1.35, 2.3.1.16), encoded by (acdh-7_I or acdh-8_I or acdh-10_I or acdh-12_I) and (ech-4_I or B0272.4_I) and ((ech-6_I or ech-7_I) or (ech-1.2_I or ech-1.1_I) or ech-3_I) and ((ech-1.2_I or ech-1.1_I) or (B0272.3_I or F54C8.1_I or ech-8_I or ech-9_I or hacd-1_I)) and (B0303.3_I or acaa-2_I).
- 5 H2O + 4 FAD + 5 CoA + 5 NAD+ + Vaccenyl coenzyme A -> 5 H+ + 5 NADH + 5 Acetyl-CoA + 4 FADH2 + Octanoyl-CoA (n-C8:0CoA) in the mitochondrion. RMC0090_X (EC 1.3.8.7, 5.3.3.8, 4.2.1.17, 1.1.1.211, 1.1.1.35, 2.3.1.16), encoded by (acdh-7_X or acdh-8_X or acdh-10_X or acdh-12_X) and (ech-4_X or B0272.4_X) and ((ech-6_X or ech-7_X) or (ech-1.2_X or ech-1.1_X) or ech-3_X) and ((ech-1.2_X or ech-1.1_X) or (B0272.3_X or F54C8.1_X or ech-8_X or ech-9_X or hacd-1_X)) and (B0303.3_X or acaa-2_X).
- 2 H2O + 2 FAD + 2 CoA + 2 NAD+ + linoleic coenzyme A -> 2 H+ + 2 NADH + 2 Acetyl-CoA + 2 FADH2 + Intermediary fatty acid C14:2 in the mitochondrion. RMC0091_I (EC 1.3.8.7, 4.2.1.17, 1.1.1.211, 1.1.1.35, 2.3.1.16), encoded by (acdh-7_I or acdh-8_I or acdh-10_I or acdh-12_I) and ((ech-6_I or ech-7_I) or (ech-1.2_I or ech-1.1_I) or ech-3_I) and ((ech-1.2_I or ech-1.1_I) or (B0272.3_I or F54C8.1_I or ech-8_I or ech-9_I or hacd-1_I)) and (B0303.3_I or acaa-2_I).
- 3 H2O + 2 FAD + 3 CoA + 3 NAD+ + NADPH + Intermediary fatty acid C14:2 -> 2 H+ + 3 NADH + NADP+ + 3 Acetyl-CoA + 2 FADH2 + Octanoyl-CoA (n-C8:0CoA) in the mitochondrion. RMC0092_I (EC 1.3.8.7, 5.3.3.8, 1.3.1.34, 4.2.1.17, 1.1.1.211, 1.1.1.35, 2.3.1.16), encoded by (acdh-7_I or acdh-8_I or acdh-10_I or acdh-12_I) and (ech-4_I or B0272.4_I) and (decr-1.2_I or decr-1.3_I) and ((ech-6_I or ech-7_I) or (ech-1.2_I or ech-1.1_I) or ech-3_I) and ((ech-1.2_I or ech-1.1_I) or (B0272.3_I or F54C8.1_I or ech-8_I or ech-9_I or hacd-1_I)) and (B0303.3_I or acaa-2_I).
- 2 H2O + 2 FAD + 2 CoA + 2 NAD+ + linoleic coenzyme A -> 2 H+ + 2 NADH + 2 Acetyl-CoA + 2 FADH2 + Intermediary fatty acid C14:2 in the mitochondrion. RMC0091_X (EC 1.3.8.7, 4.2.1.17, 1.1.1.211, 1.1.1.35, 2.3.1.16), encoded by (acdh-7_X or acdh-8_X or acdh-10_X or acdh-12_X) and ((ech-6_X or ech-7_X) or (ech-1.2_X or ech-1.1_X) or ech-3_X) and ((ech-1.2_X or ech-1.1_X) or (B0272.3_X or F54C8.1_X or ech-8_X or ech-9_X or hacd-1_X)) and (B0303.3_X or acaa-2_X).
- 3 H2O + 2 FAD + 3 CoA + 3 NAD+ + NADPH + Intermediary fatty acid C14:2 -> 2 H+ + 3 NADH + NADP+ + 3 Acetyl-CoA + 2 FADH2 + Octanoyl-CoA (n-C8:0CoA) in the mitochondrion. RMC0092_X (EC 1.3.8.7, 5.3.3.8, 1.3.1.34, 4.2.1.17, 1.1.1.211, 1.1.1.35, 2.3.1.16), encoded by (acdh-7_X or acdh-8_X or acdh-10_X or acdh-12_X) and (ech-4_X or B0272.4_X) and (decr-1.2_X or decr-1.3_X) and ((ech-6_X or ech-7_X) or (ech-1.2_X or ech-1.1_X) or ech-3_X) and ((ech-1.2_X or ech-1.1_X) or (B0272.3_X or F54C8.1_X or ech-8_X or ech-9_X or hacd-1_X)) and (B0303.3_X or acaa-2_X).
- 2 H2O + 2 FAD + 2 CoA + 2 NAD+ + dihomo-gamma-linolenyl coenzyme A -> 2 H+ + 2 NADH + 2 Acetyl-CoA + 2 FADH2 + Intermediary fatty acid C16:3 in the mitochondrion. RMC0093_I (EC 1.3.8.7, 4.2.1.17, 1.1.1.211, 1.1.1.35, 2.3.1.16), encoded by (acdh-7_I or acdh-8_I or acdh-10_I or acdh-12_I) and ((ech-6_I or ech-7_I) or (ech-1.2_I or ech-1.1_I) or ech-3_I) and ((ech-1.2_I or ech-1.1_I) or (B0272.3_I or F54C8.1_I or ech-8_I or ech-9_I or hacd-1_I)) and (B0303.3_I or acaa-2_I).
- H2O + FAD + CoA + NAD+ + NADPH + Intermediary fatty acid C16:3 -> NADH + NADP+ + Acetyl-CoA + FADH2 + Intermediary fatty acid C14:2 in the mitochondrion. RMC0094_I (EC 1.3.8.7, 5.3.3.8, 1.3.1.34, 4.2.1.17, 1.1.1.211, 1.1.1.35, 2.3.1.16), encoded by (acdh-7_I or acdh-8_I or acdh-10_I or acdh-12_I) and (ech-4_I or B0272.4_I) and (decr-1.2_I or decr-1.3_I) and ((ech-6_I or ech-7_I) or (ech-1.2_I or ech-1.1_I) or ech-3_I) and ((ech-1.2_I or ech-1.1_I) or (B0272.3_I or F54C8.1_I or ech-8_I or ech-9_I or hacd-1_I)) and (B0303.3_I or acaa-2_I).
- 2 H2O + 2 FAD + 2 CoA + 2 NAD+ + dihomo-gamma-linolenyl coenzyme A -> 2 H+ + 2 NADH + 2 Acetyl-CoA + 2 FADH2 + Intermediary fatty acid C16:3 in the mitochondrion. RMC0093_X (EC 1.3.8.7, 4.2.1.17, 1.1.1.211, 1.1.1.35, 2.3.1.16), encoded by (acdh-7_X or acdh-8_X or acdh-10_X or acdh-12_X) and ((ech-6_X or ech-7_X) or (ech-1.2_X or ech-1.1_X) or ech-3_X) and ((ech-1.2_X or ech-1.1_X) or (B0272.3_X or F54C8.1_X or ech-8_X or ech-9_X or hacd-1_X)) and (B0303.3_X or acaa-2_X).
- H2O + FAD + CoA + NAD+ + NADPH + Intermediary fatty acid C16:3 -> NADH + NADP+ + Acetyl-CoA + FADH2 + Intermediary fatty acid C14:2 in the mitochondrion. RMC0094_X (EC 1.3.8.7, 5.3.3.8, 1.3.1.34, 4.2.1.17, 1.1.1.211, 1.1.1.35, 2.3.1.16), encoded by (acdh-7_X or acdh-8_X or acdh-10_X or acdh-12_X) and (ech-4_X or B0272.4_X) and (decr-1.2_X or decr-1.3_X) and ((ech-6_X or ech-7_X) or (ech-1.2_X or ech-1.1_X) or ech-3_X) and ((ech-1.2_X or ech-1.1_X) or (B0272.3_X or F54C8.1_X or ech-8_X or ech-9_X or hacd-1_X)) and (B0303.3_X or acaa-2_X).
- 2 H2O + FAD + 2 CoA + 2 NAD+ + C20:4-CoA -> 2 H+ + 2 NADH + 2 Acetyl-CoA + FADH2 + Intermediary fatty acid C16:3 in the mitochondrion. RMC0095_I (EC 1.3.8.7, 5.3.3.8, 4.2.1.17, 1.1.1.211, 1.1.1.35, 2.3.1.16), encoded by (acdh-7_I or acdh-8_I or acdh-10_I or acdh-12_I) and (ech-4_I or B0272.4_I) and ((ech-6_I or ech-7_I) or (ech-1.2_I or ech-1.1_I) or ech-3_I) and ((ech-1.2_I or ech-1.1_I) or (B0272.3_I or F54C8.1_I or ech-8_I or ech-9_I or hacd-1_I)) and (B0303.3_I or acaa-2_I).
- 2 H2O + FAD + 2 CoA + 2 NAD+ + C20:4-CoA -> 2 H+ + 2 NADH + 2 Acetyl-CoA + FADH2 + Intermediary fatty acid C16:3 in the mitochondrion. RMC0095_X (EC 1.3.8.7, 5.3.3.8, 4.2.1.17, 1.1.1.211, 1.1.1.35, 2.3.1.16), encoded by (acdh-7_X or acdh-8_X or acdh-10_X or acdh-12_X) and (ech-4_X or B0272.4_X) and ((ech-6_X or ech-7_X) or (ech-1.2_X or ech-1.1_X) or ech-3_X) and ((ech-1.2_X or ech-1.1_X) or (B0272.3_X or F54C8.1_X or ech-8_X or ech-9_X or hacd-1_X)) and (B0303.3_X or acaa-2_X).
- 2 H2O + 2 FAD + 2 CoA + 2 NAD+ + eicosatetranoyl coenzyme A -> 2 H+ + 2 NADH + 2 Acetyl-CoA + 2 FADH2 + Intermediary fatty acid C16:4 in the mitochondrion. RMC0096_I (EC 1.3.8.7, 4.2.1.17, 1.1.1.211, 1.1.1.35, 2.3.1.16), encoded by (acdh-7_I or acdh-8_I or acdh-10_I or acdh-12_I) and ((ech-6_I or ech-7_I) or (ech-1.2_I or ech-1.1_I) or ech-3_I) and ((ech-1.2_I or ech-1.1_I) or (B0272.3_I or F54C8.1_I or ech-8_I or ech-9_I or hacd-1_I)) and (B0303.3_I or acaa-2_I).
- 4 H2O + 3 FAD + 4 CoA + 4 NAD+ + 2 NADPH + Intermediary fatty acid C16:4 -> 2 H+ + 4 NADH + 2 NADP+ + 4 Acetyl-CoA + 3 FADH2 + Intermediary fatty acid C8:1 in the mitochondrion. RMC0097_I (EC 1.3.8.7, 5.3.3.8, 1.3.1.34, 4.2.1.17, 1.1.1.211, 1.1.1.35, 2.3.1.16), encoded by (acdh-7_I or acdh-8_I or acdh-10_I or acdh-12_I) and (ech-4_I or B0272.4_I) and (decr-1.2_I or decr-1.3_I) and ((ech-6_I or ech-7_I) or (ech-1.2_I or ech-1.1_I) or ech-3_I) and ((ech-1.2_I or ech-1.1_I) or (B0272.3_I or F54C8.1_I or ech-8_I or ech-9_I or hacd-1_I)) and (B0303.3_I or acaa-2_I).
- 2 H2O + FAD + 2 CoA + 2 NAD+ + Intermediary fatty acid C8:1 -> 2 H+ + 2 NADH + 2 Acetyl-CoA + FADH2 + Butanoyl-CoA in the mitochondrion. RMC0100_I (EC 1.3.8.7, 5.3.3.8, 4.2.1.17, 1.1.1.211, 1.1.1.35, 2.3.1.16), encoded by (acdh-7_I or acdh-8_I or acdh-10_I) and (ech-4_I or B0272.4_I) and ((ech-6_I or ech-7_I) or (ech-1.2_I or ech-1.1_I) or ech-3_I) and ((ech-1.2_I or ech-1.1_I) or (B0272.3_I or F54C8.1_I or ech-8_I or ech-9_I or hacd-1_I)) and (B0303.3_I or acaa-2_I).
- 2 H2O + 2 FAD + 2 CoA + 2 NAD+ + eicosatetranoyl coenzyme A -> 2 H+ + 2 NADH + 2 Acetyl-CoA + 2 FADH2 + Intermediary fatty acid C16:4 in the mitochondrion. RMC0096_X (EC 1.3.8.7, 4.2.1.17, 1.1.1.211, 1.1.1.35, 2.3.1.16), encoded by (acdh-7_X or acdh-8_X or acdh-10_X or acdh-12_X) and ((ech-6_X or ech-7_X) or (ech-1.2_X or ech-1.1_X) or ech-3_X) and ((ech-1.2_X or ech-1.1_X) or (B0272.3_X or F54C8.1_X or ech-8_X or ech-9_X or hacd-1_X)) and (B0303.3_X or acaa-2_X).
- 4 H2O + 3 FAD + 4 CoA + 4 NAD+ + 2 NADPH + Intermediary fatty acid C16:4 -> 2 H+ + 4 NADH + 2 NADP+ + 4 Acetyl-CoA + 3 FADH2 + Intermediary fatty acid C8:1 in the mitochondrion. RMC0097_X (EC 1.3.8.7, 5.3.3.8, 1.3.1.34, 4.2.1.17, 1.1.1.211, 1.1.1.35, 2.3.1.16), encoded by (acdh-7_X or acdh-8_X or acdh-10_X or acdh-12_X) and (ech-4_X or B0272.4_X) and (decr-1.2_X or decr-1.3_X) and ((ech-6_X or ech-7_X) or (ech-1.2_X or ech-1.1_X) or ech-3_X) and ((ech-1.2_X or ech-1.1_X) or (B0272.3_X or F54C8.1_X or ech-8_X or ech-9_X or hacd-1_X)) and (B0303.3_X or acaa-2_X).
- 2 H2O + FAD + 2 CoA + 2 NAD+ + Intermediary fatty acid C8:1 -> 2 H+ + 2 NADH + 2 Acetyl-CoA + FADH2 + Butanoyl-CoA in the mitochondrion. RMC0100_X (EC 1.3.8.7, 5.3.3.8, 4.2.1.17, 1.1.1.211, 1.1.1.35, 2.3.1.16), encoded by (acdh-7_X or acdh-8_X or acdh-10_X) and (ech-4_X or B0272.4_X) and ((ech-6_X or ech-7_X) or (ech-1.2_X or ech-1.1_X) or ech-3_X) and ((ech-1.2_X or ech-1.1_X) or (B0272.3_X or F54C8.1_X or ech-8_X or ech-9_X or hacd-1_X)) and (B0303.3_X or acaa-2_X).
- 2 H2O + FAD + 2 CoA + 2 NAD+ + timnodonyl coenzyme A -> 2 H+ + 2 NADH + 2 Acetyl-CoA + FADH2 + Intermediary fatty acid C16:4 in the mitochondrion. RMC0098_I (EC 1.3.8.7, 5.3.3.8, 4.2.1.17, 1.1.1.211, 1.1.1.35, 2.3.1.16), encoded by (acdh-7_I or acdh-8_I or acdh-10_I or acdh-12_I) and (ech-4_I or B0272.4_I) and ((ech-6_I or ech-7_I) or (ech-1.2_I or ech-1.1_I) or ech-3_I) and ((ech-1.2_I or ech-1.1_I) or (B0272.3_I or F54C8.1_I or ech-8_I or ech-9_I or hacd-1_I)) and (B0303.3_I or acaa-2_I).
- 2 H2O + FAD + 2 CoA + 2 NAD+ + timnodonyl coenzyme A -> 2 H+ + 2 NADH + 2 Acetyl-CoA + FADH2 + Intermediary fatty acid C16:4 in the mitochondrion. RMC0098_X (EC 1.3.8.7, 5.3.3.8, 4.2.1.17, 1.1.1.211, 1.1.1.35, 2.3.1.16), encoded by (acdh-7_X or acdh-8_X or acdh-10_X or acdh-12_X) and (ech-4_X or B0272.4_X) and ((ech-6_X or ech-7_X) or (ech-1.2_X or ech-1.1_X) or ech-3_X) and ((ech-1.2_X or ech-1.1_X) or (B0272.3_X or F54C8.1_X or ech-8_X or ech-9_X or hacd-1_X)) and (B0303.3_X or acaa-2_X).
- H2O + FAD + CoA + NAD+ + Fatty acyl (C17:iso) coa -> H+ + NADH + Acetyl-CoA + FADH2 + Fatty acyl (C15:iso) coa in the mitochondrion. RMC0103_I (EC 1.3.8.7, 4.2.1.17, 1.1.1.211, 1.1.1.35, 2.3.1.16), encoded by (acdh-7_I or acdh-8_I or acdh-10_I or acdh-12_I) and ((ech-6_I or ech-7_I) or (ech-1.2_I or ech-1.1_I) or ech-3_I) and ((ech-1.2_I or ech-1.1_I) or (B0272.3_I or F54C8.1_I or ech-8_I or ech-9_I or hacd-1_I)) and (B0303.3_I or acaa-2_I).
- 3 H2O + 3 FAD + 3 CoA + 3 NAD+ + Fatty acyl (C15:iso) coa -> 3 H+ + 3 NADH + 3 Acetyl-CoA + 3 FADH2 + Fatty acyl (C9:iso) coa in the mitochondrion. RMC0104_I (EC 1.3.8.7, 4.2.1.17, 1.1.1.211, 1.1.1.35, 2.3.1.16), encoded by (acdh-7_I or acdh-8_I or acdh-10_I or acdh-12_I) and ((ech-6_I or ech-7_I) or (ech-1.2_I or ech-1.1_I) or ech-3_I) and ((ech-1.2_I or ech-1.1_I) or (B0272.3_I or F54C8.1_I or ech-8_I or ech-9_I or hacd-1_I)) and (B0303.3_I or acaa-2_I).
- 2 H2O + 2 FAD + 2 CoA + 2 NAD+ + Fatty acyl (C9:iso) coa -> 2 H+ + 2 NADH + 2 Acetyl-CoA + 2 FADH2 + Isovaleryl-CoA in the mitochondrion. RMC0105_I (EC 1.3.8.7, 4.2.1.17, 1.1.1.211, 1.1.1.35, 2.3.1.16), encoded by (acdh-7_I or acdh-8_I or acdh-10_I) and ((ech-6_I or ech-7_I) or (ech-1.2_I or ech-1.1_I) or ech-3_I) and ((ech-1.2_I or ech-1.1_I) or (B0272.3_I or F54C8.1_I or ech-8_I or ech-9_I or hacd-1_I)) and (B0303.3_I or acaa-2_I).
- H2O + FAD + CoA + NAD+ + Fatty acyl (C17:iso) coa -> H+ + NADH + Acetyl-CoA + FADH2 + Fatty acyl (C15:iso) coa in the mitochondrion. RMC0103_X (EC 1.3.8.7, 4.2.1.17, 1.1.1.211, 1.1.1.35, 2.3.1.16), encoded by (acdh-7_X or acdh-8_X or acdh-10_X or acdh-12_X) and ((ech-6_X or ech-7_X) or (ech-1.2_X or ech-1.1_X) or ech-3_X) and ((ech-1.2_X or ech-1.1_X) or (B0272.3_X or F54C8.1_X or ech-8_X or ech-9_X or hacd-1_X)) and (B0303.3_X or acaa-2_X).
- 3 H2O + 3 FAD + 3 CoA + 3 NAD+ + Fatty acyl (C15:iso) coa -> 3 H+ + 3 NADH + 3 Acetyl-CoA + 3 FADH2 + Fatty acyl (C9:iso) coa in the mitochondrion. RMC0104_X (EC 1.3.8.7, 4.2.1.17, 1.1.1.211, 1.1.1.35, 2.3.1.16), encoded by (acdh-7_X or acdh-8_X or acdh-10_X or acdh-12_X) and ((ech-6_X or ech-7_X) or (ech-1.2_X or ech-1.1_X) or ech-3_X) and ((ech-1.2_X or ech-1.1_X) or (B0272.3_X or F54C8.1_X or ech-8_X or ech-9_X or hacd-1_X)) and (B0303.3_X or acaa-2_X).
- 2 H2O + 2 FAD + 2 CoA + 2 NAD+ + Fatty acyl (C9:iso) coa -> 2 H+ + 2 NADH + 2 Acetyl-CoA + 2 FADH2 + Isovaleryl-CoA in the mitochondrion. RMC0105_X (EC 1.3.8.7, 4.2.1.17, 1.1.1.211, 1.1.1.35, 2.3.1.16), encoded by (acdh-7_X or acdh-8_X or acdh-10_X) and ((ech-6_X or ech-7_X) or (ech-1.2_X or ech-1.1_X) or ech-3_X) and ((ech-1.2_X or ech-1.1_X) or (B0272.3_X or F54C8.1_X or ech-8_X or ech-9_X or hacd-1_X)) and (B0303.3_X or acaa-2_X).
- H2O + FAD + CoA + NAD+ + cis-11,12-methyleneoctadecanoyl coa -> H+ + NADH + Acetyl-CoA + FADH2 + cis-9,10-methylenehexadecanoyl coa in the mitochondrion. RMC0106_I (EC 1.3.8.7, 4.2.1.17, 1.1.1.211, 1.1.1.35, 2.3.1.16), encoded by (acdh-7_I or acdh-8_I or acdh-10_I or acdh-12_I) and ((ech-6_I or ech-7_I) or (ech-1.2_I or ech-1.1_I) or ech-3_I) and ((ech-1.2_I or ech-1.1_I) or (B0272.3_I or F54C8.1_I or ech-8_I or ech-9_I or hacd-1_I)) and (B0303.3_I or acaa-2_I).
- 3 H2O + 3 FAD + 3 CoA + 3 NAD+ + cis-9,10-methylenehexadecanoyl coa -> 3 H+ + cis-3,4-methylenedecanoyl coa + 3 NADH + 3 Acetyl-CoA + 3 FADH2 in the mitochondrion. RMC0107_I (EC 1.3.8.7, 4.2.1.17, 1.1.1.211, 1.1.1.35, 2.3.1.16), encoded by (acdh-7_I or acdh-8_I or acdh-10_I or acdh-12_I) and ((ech-6_I or ech-7_I) or (ech-1.2_I or ech-1.1_I) or ech-3_I) and ((ech-1.2_I or ech-1.1_I) or (B0272.3_I or F54C8.1_I or ech-8_I or ech-9_I or hacd-1_I)) and (B0303.3_I or acaa-2_I).
- H2O + FAD + CoA + NAD+ + cis-11,12-methyleneoctadecanoyl coa -> H+ + NADH + Acetyl-CoA + FADH2 + cis-9,10-methylenehexadecanoyl coa in the mitochondrion. RMC0106_X (EC 1.3.8.7, 4.2.1.17, 1.1.1.211, 1.1.1.35, 2.3.1.16), encoded by (acdh-7_X or acdh-8_X or acdh-10_X or acdh-12_X) and ((ech-6_X or ech-7_X) or (ech-1.2_X or ech-1.1_X) or ech-3_X) and ((ech-1.2_X or ech-1.1_X) or (B0272.3_X or F54C8.1_X or ech-8_X or ech-9_X or hacd-1_X)) and (B0303.3_X or acaa-2_X).
- 3 H2O + 3 FAD + 3 CoA + 3 NAD+ + cis-9,10-methylenehexadecanoyl coa -> 3 H+ + cis-3,4-methylenedecanoyl coa + 3 NADH + 3 Acetyl-CoA + 3 FADH2 in the mitochondrion. RMC0107_X (EC 1.3.8.7, 4.2.1.17, 1.1.1.211, 1.1.1.35, 2.3.1.16), encoded by (acdh-7_X or acdh-8_X or acdh-10_X or acdh-12_X) and ((ech-6_X or ech-7_X) or (ech-1.2_X or ech-1.1_X) or ech-3_X) and ((ech-1.2_X or ech-1.1_X) or (B0272.3_X or F54C8.1_X or ech-8_X or ech-9_X or hacd-1_X)) and (B0303.3_X or acaa-2_X).
- H2O + FAD + CoA + NAD+ + Stearoyl-CoA (n-C18:0CoA) -> H+ + NADH + Acetyl-CoA + FADH2 + Palmitoyl-CoA (n-C16:0CoA) in the mitochondrion. RMC0126_I (EC 1.3.8.7, 4.2.1.17, 1.1.1.211, 1.1.1.35, 2.3.1.16), encoded by (acdh-7_I or acdh-8_I or acdh-10_I or acdh-12_I) and ((ech-6_I or ech-7_I) or (ech-1.2_I or ech-1.1_I) or ech-3_I) and ((ech-1.2_I or ech-1.1_I) or (B0272.3_I or F54C8.1_I or ech-8_I or ech-9_I or hacd-1_I)) and (B0303.3_I or acaa-2_I).
- H2O + FAD + CoA + NAD+ + Stearoyl-CoA (n-C18:0CoA) -> H+ + NADH + Acetyl-CoA + FADH2 + Palmitoyl-CoA (n-C16:0CoA) in the mitochondrion. RMC0126_X (EC 1.3.8.7, 4.2.1.17, 1.1.1.211, 1.1.1.35, 2.3.1.16), encoded by (acdh-7_X or acdh-8_X or acdh-10_X or acdh-12_X) and ((ech-6_X or ech-7_X) or (ech-1.2_X or ech-1.1_X) or ech-3_X) and ((ech-1.2_X or ech-1.1_X) or (B0272.3_X or F54C8.1_X or ech-8_X or ech-9_X or hacd-1_X)) and (B0303.3_X or acaa-2_X).

Subsystem: Mitochondrial fatty acid beta oxidation